Methane metabolism in Yersinia enterocolitica subsp. palearctica serotype O:3 (strain DSM 13030 / CIP 106945 / Y11)
Subsystem of Path2Models BMID000000142626, a genome-scale metabolic model of Yersinia enterocolitica subsp. palearctica serotype O:3 (strain DSM 13030 / CIP 106945 / Y11). It holds 27 reactions and 42 genes.
The model assigns no subsystems; reactions are grouped by the KEGG pathway of their KEGG reaction, so a group may be only a fragment of its pathway. Arrows are two-way because the pipeline did not curate directions.

- D-fructofuranose 1,6-bisphosphate(4-) ⇌ D-glyceraldehyde 3-phosphate + glycerone phosphate in the intracellular. D-fructose-1,6-bisphosphate D-glyceraldehyde-3-phosphate-lyase (glycerone-phosphate-forming) (EC 4.1.2.13), encoded by fbaA [Y11_23131].
- H(+) + ADP + glycerone phosphate ⇌ ATP + glycerone in the intracellular. ATP:glycerone phosphotransferase (EC 2.7.1.29), encoded by dhaK [Y11_37721] or dhaL [Y11_37731].
- H(+) + D-fructofuranose 1,6-bisphosphate(4-) + ADP ⇌ ATP + beta-D-fructofuranose 6-phosphate(2-) in the intracellular. ATP:D-fructose-6-phosphate 1-phosphotransferase (EC 2.7.1.11), encoded by pfkA [Y11_28391] or glpX [Y11_28281] or fbp [Y11_36481].
- H2O + D-fructofuranose 1,6-bisphosphate(4-) ⇌ beta-D-fructofuranose 6-phosphate(2-) + phosphate in the intracellular. D-Fructose-1,6-bisphosphate 1-phosphohydrolase (EC 3.1.3.11), encoded by glpX [Y11_28281] or fbp [Y11_36481] or pfkA [Y11_28391].
- 2-oxoglutarate + O-phospho-L-serine ⇌ 3-phospho-hydroxypyruvate + L-glutamate in the intracellular. 3-Phosphoserine:2-oxoglutarate aminotransferase (EC 2.6.1.52), encoded by serC [Y11_04181].
- H(+) + NADH(2-) + 3-phospho-hydroxypyruvate ⇌ 3-phospho-D-glycerate + NAD(+) in the intracellular. 3-Phospho-D-glycerate:NAD+ 2-oxidoreductase (EC 1.1.1.95), encoded by serA [Y11_23031].
- 3-phospho-D-glycerate ⇌ 2-phospho-D-glycerate in the intracellular. 2-Phospho-D-glycerate 2,3-phosphomutase (EC 5.4.2.1, 5.4.2.4), encoded by gpmA [Y11_18401] or gpmM [Y11_28811] or gpmB [Y11_38251].
- H2O + phosphoenolpyruvate ⇌ 2-phospho-D-glycerate in the intracellular. 2-phospho-D-glycerate hydro-lyase (phosphoenolpyruvate-forming) (EC 4.2.1.11), encoded by eno [Y11_39821].
- H(+) + NADH(2-) + oxaloacetate ⇌ NAD(+) + (S)-malate in the intracellular. (S)-malate:NAD+ oxidoreductase (EC 1.1.1.299, 1.1.1.37, 1.1.1.38), encoded by mdh [Y11_36521].
- H(+) + NADH(2-) + 3-hydroxypyruvate ⇌ D-glycerate + NAD(+) in the intracellular. D-Glycerate:NAD+ 2-oxidoreductase (EC 1.1.1.26, 1.1.1.29, 1.1.1.79, 1.1.1.81), encoded by Y11_02361 or Y11_02371 or ghrA [Y11_12471].
- formate + NAD(+) ⇌ NADH(2-) + CO(2) in the intracellular. Formate:NAD+ oxidoreductase (EC 1.2.1.2), encoded by fdhF [Y11_17131] or fdnG [Y11_30471] or fdxH [Y11_30481] or fdoI [Y11_30491].
- H(+) + oxaloacetate + phosphate ⇌ CO(2) + H2O + phosphoenolpyruvate in the intracellular. phosphate:oxaloacetate carboxy-lyase (adding phosphate;phosphoenolpyruvate-forming) (EC 4.1.1.31), encoded by ppc [Y11_28121] or pckA [Y11_32191].
- H(+) + CO(2) + reduced ferredoxin + acetyl-CoA(4-) ⇌ CoA + oxidized ferredoxin + pyruvate in the intracellular. pyruvate:ferredoxin 2-oxidoreductase (CoA-acetylating) (EC 1.2.7.-, 1.2.7.1), encoded by pflB [Y11_04081] or Y11_RS13210 [Y11_27971] or pflB [Y11_35791] or Y11_RS18455 [Y11_38771] or aceE [Y11_39301] or aceF [Y11_39311] or lpdA [Y11_39321] or nifJ [Y11_08871].
- H2O + pyruvate + ATP ⇌ 2 H(+) + AMP + phosphoenolpyruvate + phosphate in the intracellular. ATP:pyruvate,water phosphotransferase (EC 2.7.9.2), encoded by ppsA [Y11_08141] or pykF [Y11_08251] or pyk [Y11_11741].
- formate + NADP(+) ⇌ CO(2) + NADPH in the intracellular. formate:NADP+ oxidoreductase (EC 1.2.1.2, 1.2.1.43), encoded by fdhF [Y11_17131] or fdnG [Y11_30471] or fdxH [Y11_30481] or fdoI [Y11_30491].
- H(+) + NADH(2-) + S-formylglutathionate(1-) ⇌ S-(hydroxymethyl)glutathione(1-) + NAD(+) in the intracellular. S-(hydroxymethyl)glutathione dehydrogenase (EC 1.-.-.-, 1.1.1.284), encoded by Y11_RS08090 [Y11_17241].
- H(+) + NADH(2-) + formaldehyde ⇌ methanol + NAD(+) in the intracellular. methanol:NAD+ oxidoreductase (EC 1.1.1.244), encoded by katA [Y11_02501].
- hydrogen peroxide + formaldehyde ⇌ methanol + dioxygen in the intracellular. Methanol:oxygen oxidereductase (EC 1.1.3.13), encoded by katA [Y11_02501].
- 2 H(+) + 2 ferrocytochrome c + formaldehyde ⇌ methanol + 2 ferricytochrome c in the intracellular. methanol:ferricytochrome-c oxidoreductase (EC 1.1.2.7), encoded by katA [Y11_02501].
- H2O + O-phospho-L-serine ⇌ L-serine + phosphate in the intracellular. O-phospho-L-serine phosphohydrolase (EC 3.1.3.2, 3.1.3.26, 3.1.3.3, 3.1.3.8), encoded by serB [Y11_38101].
- (6R)-5,10-methylenetetrahydrofolate + H2O + glycine ⇌ L-serine + (6S)-5,6,7,8-tetrahydrofolate in the intracellular. 5,10-Methylenetetrahydrofolate:glycine hydroxymethyltransferase (EC 2.1.2.1), encoded by glyA [Y11_42631] or gcvT [Y11_39901].
- H2O + glycine + 5,10-methylenetetrahydromethanopterin(3-) ⇌ L-serine + 5,6,7,8-tetrahydromethanopterin(3-) in the intracellular. 5,10-methylenetetrahydromethanopterin:glycine hydroxymethyltransferase (EC 2.1.2.-, 2.1.2.1), encoded by glyA [Y11_42631].
- L-serine + glyoxylate ⇌ glycine + 3-hydroxypyruvate in the intracellular. L-Serine:glyoxylate aminotransferase (EC 2.6.1.45), encoded by glyA [Y11_42631].
- CoA + acetyl phosphate(2-) ⇌ acetyl-CoA(4-) + phosphate in the intracellular. acetyl-CoA:phosphate acetyltransferase (EC 2.3.1.8), encoded by pta [Y11_02031].
- diphosphate(3-) + AMP + acetyl-CoA(4-) ⇌ CoA + acetate + ATP in the intracellular. Acetate:CoA ligase (AMP-forming) (EC 6.2.1.1), encoded by acs [Y11_35151].
- acetyl phosphate(2-) + ADP ⇌ acetate + ATP in the intracellular. ATP:acetate phosphotransferase (EC 2.7.2.1, 2.7.2.15), encoded by ackA [Y11_02051] or Y11_RS07650 [Y11_16341].
- H2O + S-formylglutathionate(1-) ⇌ H(+) + formate + glutathione in the intracellular. S-Formylglutathione hydrolase (EC 3.1.2.12), encoded by fghA [Y11_17251].